bja00010 in an organism or community that the file does not name
Subsystem of USDA110_model (diCenzo-Lab/011_2023_Soybean_FBA), a genome-scale metabolic model of an organism or community that the file does not name. It holds 8 reactions and 24 genes.

- ATP + beta-D-Glucos -> ADP + beta-D-Glucose 6-phosphat in the cytoplasm. ATP:beta-D-glucose 6-phosphotransferase (EC 2.7.1.2), encoded by blr4550 or blr4658.
- beta-D-Glucose 6-phosphat <-> beta-D-Fructose 6-phosphat in the cytoplasm. beta-D-Glucose 6-phosphate ketol-isomerase (EC 5.3.1.9), encoded by blr6758.
- NAD+ + Ethanol <-> H+ + NADH + Acetaldehyde in the cytoplasm. ethanol:NAD+ oxidoreductase (EC 1.1.1.1), encoded by bll4101 or bll5655 or bll7898 or blr2780 or blr3675 or blr4874 or blr6070 or blr6215.
- Ethanol + 2 Cytochrome c -> Acetaldehyde + 8 H+ + 2 Ferrocytochrome c in the extracellular. ethanol:cytochrome c oxidoreductase (EC 1.1.2.8), encoded by blr6207.
- alpha-D-Glucose <-> beta-D-Glucos in the extracellular. D-Glucose 1-epimerase (EC 5.1.3.3), encoded by blr3206.
- NAD+ + Phosphate + D-Glyceraldehyde 3-phosphate <-> 2 H+ + NADH + 3-Phospho-D-glyceroyl phosphate in the cytoplasm. D-glyceraldehyde-3-phosphate:NAD+ oxidoreductase (phosphorylating) (EC 1.2.1.12), encoded by bll1523.
- NAD+ + CoA + Pyruvate -> NADH + CO2 + Acetyl-CoA in the cytoplasm. pyruvate dehydrogenase (EC 1.2.4.1, 2.2.1.6, 2.3.1.12, 1.8.1.4), encoded by (bll4782 and bll4783 and (blr2815 or blr3720)) and (bll4779 or blr3721) and (bll0449 or bll4778 or blr3722 or blr6334).
- H+ + Protein N(pi)-phospho-L-histidine + alpha-D-Glucose -> Protein histidine + alpha-D-Glucose 6-phosphat in the cytoplasm. Protein-N(pai)-phosphohistidine:sugar N(pai)-phosphotransferase (EC 2.7.1.69), no gene assigned.

Genes: blr4550, blr4658, bll4101, bll5655, bll7898, blr2780, blr3675, blr4874, blr6070, blr6215, blr6207, blr6758, blr3206, bll1523, bll4782, bll4783, blr2815, blr3720, bll4779, blr3721, bll0449, bll4778, blr3722, blr6334